# Streptomycin biosynthesis - Streptococcus suis BM407 (serotype 2)
KEGG pathway ssb00521
Organism: Streptococcus suis BM407 (serotype 2) (Prokaryotes > Bacteria > Bacilli > Streptococcus)
Genes are placed on KEGG's reference pathway by orthology. The organism may not use every step.
Only part of this genome's gene assignments is listed here.
Class: Metabolism > Biosynthesis of other secondary metabolites

[dTDP-L-Rha biosynthesis, Glc-1P => dTDP-L-Rha (module M00793, complete in this genome)]
1) D-Glucose 1-phosphate => dTDP-glucose. dTTP + D-Glucose 1-phosphate <=> Diphosphate + dTDP-glucose (R02328, EC 2.7.7.24). Catalysed by glucose-1-phosphate thymidylyltransferase: rmlA (SSUBM407_0656).
2) dTDP-glucose => dTDP-4-oxo-6-deoxy-D-glucose. dTDP-glucose <=> dTDP-4-oxo-6-deoxy-D-glucose + H2O (R06513, EC 4.2.1.46). Catalysed by dTDP-glucose 4,6-dehydratase: rmlB (SSUBM407_0659).
3) dTDP-4-oxo-6-deoxy-D-glucose <=> dTDP-4-dehydro-beta-L-rhamnose (R06514, EC 5.1.3.13). Catalysed by dTDP-4-dehydrorhamnose 3,5-epimerase: rmlC (SSUBM407_0657).
4) dTDP-4-dehydro-beta-L-rhamnose => dTDP-L-rhamnose. dTDP-L-rhamnose + NADP+ <=> dTDP-4-dehydro-beta-L-rhamnose + NADPH + H+ (R02777, EC 1.1.1.133). Catalysed by dTDP-4-dehydrorhamnose reductase: rmlD (SSUBM407_0660).

[Further reactions]
  D-Glucose 1-phosphate <=> D-Glucose 6-phosphate (R08639, EC 5.4.2.2). Catalysed by phosphoglucomutase: pgmA (SSUBM407_1186).
  1D-myo-Inositol 3-phosphate => myo-Inositol. 1D-myo-Inositol 3-phosphate + H2O <=> myo-Inositol + Orthophosphate (R01187, EC 3.1.3.25). Catalysed by myo-inositol-1(or 4)-monophosphatase: SSUBM407_0829.
  D-Glucose => D-Glucose 6-phosphate. ATP + D-Glucose <=> ADP + D-Glucose 6-phosphate (R00299, EC 2.7.1.2). Catalysed by glucokinase: glkA2 (SSUBM407_0511), glkA1 (SSUBM407_1060).

[Modules complete in this genome]
  dTDP-L-Rha biosynthesis, Glc-1P => dTDP-L-Rha (M00793)
